One subsystem of Path2Models BMID000000141939, a genome-scale metabolic model of Actinosynnema mirum (strain ATCC 29888 / DSM 43827 / NBRC 14064 / IMRU 3971): 31 reactions and 68 genes.
The model assigns no subsystems; reactions are grouped by the KEGG pathway of their KEGG reaction, so a group may be only a fragment of its pathway. Arrows are two-way because the pipeline did not curate directions.

1. 5-phosphoribosylamine:diphosphate phospho-alpha-D-ribosyltransferase (glutamate-amidating), EC 2.4.2.14
   H2O + L-glutamine zwitterion + 5-phosphoribosyl diphosphate ⇌ diphosphate(3-) + 5-phosphonato-D-ribosylaminium(1-) + L-glutamate  (intracellular)
   Genes: Amir_6859 or MetaCyc_GH7R_6934_MONOMER

2. hydrogen-carbonate:L-glutamine amido-ligase (ADP-forming, carbamate-phosphorylating), EC 6.3.5.5
   H2O + 2 ATP + L-glutamine zwitterion + bicarbonate ⇌ 2 H(+) + carbamoyl phosphate(2-) + 2 ADP + L-glutamate + phosphate  (intracellular)
   Genes: Amir_5241 or Amir_5242 or MetaCyc_GH7R_1754_MONOMER or MetaCyc_GH7R_4288_MONOMER or MetaCyc_GH7R_5299_MONOMER or MetaCyc_GH7R_6295_MONOMER or MetaCyc_GH7R_6462_MONOMER or MetaCyc_GH7R_5300_MONOMER

3. carbamoyl-phosphate:L-aspartate carbamoyltransferase, EC 2.1.3.2
   H(+) + N-carbamoyl-L-aspartate(2-) + phosphate ⇌ carbamoyl phosphate(2-) + L-aspartate(1-)  (intracellular)
   Genes: Amir_5245 or MetaCyc_GH7R_5303_MONOMER

4. IMP:L-aspartate ligase (GDP-forming), EC 6.3.4.4
   H(+) + IMP(2-) + L-aspartate(1-) + GTP ⇌ 2 H(+) + GDP(2-) + N(6)-(1,2-dicarboxylatoethyl)-AMP(4-) + phosphate  (intracellular)
   Genes: Amir_3794 or Amir_6908 or MetaCyc_GH7R_3843_MONOMER or MetaCyc_GH7R_6983_MONOMER

5. N6-(1,2-dicarboxyethyl)AMP AMP-lyase (fumarate-forming), EC 4.3.2.2
   AMP + fumarate(2-) ⇌ N(6)-(1,2-dicarboxylatoethyl)-AMP(4-)  (intracellular)
   Genes: Amir_6888 or MetaCyc_GH7R_6963_MONOMER

6. L-aspartate:L-glutamine amido-ligase (AMP-forming), EC 6.3.5.4
   H2O + ATP + L-glutamine zwitterion + L-aspartate(1-) ⇌ H(+) + diphosphate(3-) + AMP + L-asparagine zwitterion + L-glutamate  (intracellular)
   Genes: Amir_1366 or Amir_3071 or Amir_3327 or Amir_3676 or Amir_5692 or Amir_5693 or MetaCyc_GH7R_3374_MONOMER or MetaCyc_GH7R_6382_MONOMER or MetaCyc_GH7R_1403_MONOMER or MetaCyc_GH7R_3118_MONOMER or MetaCyc_GH7R_3723_MONOMER

7. L-aspartate:ammonia ligase (AMP-forming), EC 6.3.1.1, 6.3.5.4
   H(+) + diphosphate(3-) + AMP + L-asparagine zwitterion ⇌ NH4(+) + ATP + L-aspartate(1-)  (intracellular)
   Genes: Amir_1366 or Amir_3071 or Amir_3327 or Amir_3676 or MetaCyc_GH7R_3374_MONOMER or MetaCyc_GH7R_6382_MONOMER or MetaCyc_GH7R_1403_MONOMER or MetaCyc_GH7R_3118_MONOMER or MetaCyc_GH7R_3723_MONOMER

8. L-Aspartic acid:oxygen oxidoreductase (deaminating), EC 1.4.3.15, 1.4.3.16, 1.4.3.2
   H2O + dioxygen + L-aspartate(1-) ⇌ NH4(+) + hydrogen peroxide + oxaloacetate  (intracellular)
   Genes: Amir_5729

9. L-Alanine:NAD+ oxidoreductase (deaminating), EC 1.4.1.1
   H2O + L-alanine zwitterion + NAD(+) ⇌ H(+) + NADH(2-) + NH4(+) + pyruvate  (intracellular)
   Genes: Amir_6248 or MetaCyc_GH7R_6314_MONOMER

10. Succinate-semialdehyde:NAD+ oxidoreductase, EC 1.2.1.16, 1.2.1.24
   2 H(+) + NADH(2-) + succinate(2-) ⇌ 4-oxobutanoate + H2O + NAD(+)  (intracellular)
   Genes: Amir_4685

11. L-glutamate:NAD+ oxidoreductase (transaminating), EC 1.4.1.14
   H(+) + NADH(2-) + 2-oxoglutarate + L-glutamine zwitterion ⇌ NAD(+) + 2 L-glutamate  (intracellular)
   Genes: Amir_5692 or Amir_5693 or Amir_1129 or Amir_2691 or Amir_1366 or Amir_3071 or Amir_3327 or Amir_3676

12. L-Aspartate:2-oxoglutarate aminotransferase, EC 2.6.1.1
   oxaloacetate + L-glutamate ⇌ 2-oxoglutarate + L-aspartate(1-)  (intracellular)
   Genes: Amir_2691 or MetaCyc_GH7R_6711_MONOMER or MetaCyc_GH7R_6972_MONOMER

13. L-Glutamate:NADP+ oxidoreductase (transaminating), EC 1.4.1.13
   H(+) + 2-oxoglutarate + L-glutamine zwitterion + NADPH ⇌ NADP(+) + 2 L-glutamate  (intracellular)
   Genes: Amir_5692 or Amir_5693 or Amir_1129 or Amir_2691 or Amir_1366 or Amir_3071 or Amir_3327 or Amir_3676

14. L-glutamate:NAD+ oxidoreductase (deaminating), EC 1.4.1.2, 1.4.1.3, 1.4.1.4
   H2O + NAD(+) + L-glutamate ⇌ H(+) + NADH(2-) + NH4(+) + 2-oxoglutarate  (intracellular)
   Genes: Amir_1129 or Amir_2691 or Amir_5692 or Amir_5693 or MetaCyc_GH7R_1161_MONOMER

15. 4-aminobutanoate:2-oxoglutarate aminotransferase, EC 2.6.1.19
   4-oxobutanoate + L-glutamate ⇌ 4-aminobutanoate + 2-oxoglutarate  (intracellular)
   Genes: Amir_2104 or Amir_3076

16. 4-aminobutyrate transaminase (pyruvate dependent), EC 2.6.1.-, 2.6.1.96
   4-oxobutanoate + L-alanine zwitterion ⇌ 4-aminobutanoate + pyruvate  (intracellular)
   Genes: Amir_2104 or Amir_3076

17. L-Alanine:2-oxoglutarate aminotransferase, EC 2.6.1.2
   pyruvate + L-glutamate ⇌ 2-oxoglutarate + L-alanine zwitterion  (intracellular)
   Genes: Amir_6248 or Amir_2691

18. L-Glutamate:NADP+ oxidoreductase (deaminating), EC 1.4.1.13, 1.4.1.2, 1.4.1.3, 1.4.1.4
   H2O + NADP(+) + L-glutamate ⇌ H(+) + NH4(+) + 2-oxoglutarate + NADPH  (intracellular)
   Genes: Amir_1129 or Amir_2691 or Amir_5692 or Amir_5693

19. L-Glutamate:ammonia ligase (ADP-forming), EC 6.3.1.2
   H(+) + L-glutamine zwitterion + ADP + phosphate ⇌ NH4(+) + ATP + L-glutamate  (intracellular)
   Genes: Amir_0909 or Amir_0925 or Amir_2076 or Amir_5786 or MetaCyc_GH7R_930_MONOMER or MetaCyc_GH7R_948_MONOMER or MetaCyc_GH7R_5848_MONOMER or MetaCyc_GH7R_2121_MONOMER

20. (S)-1-pyrroline-5-carboxylate:NAD+ oxidoreductase, EC 1.5.1.-, 1.5.1.12
   2 H2O + (S)-1-pyrroline-5-carboxylate + NAD(+) ⇌ H(+) + NADH(2-) + L-glutamate  (intracellular)
   Genes: Amir_1082 or Amir_3077

21. (S)-1-pyrroline-5-carboxylate:NADP+ oxidoreductase, EC 1.5.1.12
   2 H2O + (S)-1-pyrroline-5-carboxylate + NADP(+) ⇌ H(+) + NADPH + L-glutamate  (intracellular)
   Genes: Amir_1082 or Amir_3077 or MetaCyc_GH7R_1113_MONOMER

22. L-glutamine:D-fructose-6-phosphate isomerase (deaminating), EC 2.6.1.16
   L-glutamine zwitterion + beta-D-fructofuranose 6-phosphate(2-) ⇌ 2-ammonio-2-deoxy-D-glucopyranose 6-phosphate(1-) + L-glutamate  (intracellular)
   Genes: Amir_0400 or Amir_6558 or Amir_2137 or MetaCyc_GH7R_6625_MONOMER or MetaCyc_GH7R_416_MONOMER

23. L-Glutamine amidohydrolase, EC 1.4.1.13, 1.4.7.1, 3.5.1.2, 3.5.1.38, 4.3.3.6, 6.3.5.4, 6.3.5.5
   H2O + L-glutamine zwitterion ⇌ NH4(+) + L-glutamate  (intracellular)
   Genes: Amir_0909 or Amir_0925 or Amir_2076 or Amir_5786 or MetaCyc_GH7R_1754_MONOMER or MetaCyc_GH7R_2153_MONOMER or MetaCyc_GH7R_3374_MONOMER or MetaCyc_GH7R_4288_MONOMER or MetaCyc_GH7R_5299_MONOMER or MetaCyc_GH7R_6295_MONOMER or MetaCyc_GH7R_6382_MONOMER or MetaCyc_GH7R_6462_MONOMER or MetaCyc_GH7R_1403_MONOMER or MetaCyc_GH7R_3118_MONOMER or MetaCyc_GH7R_3723_MONOMER or MetaCyc_GH7R_5300_MONOMER or MetaCyc_GH7R_5755_MONOMER

24. L-Asparagine amidohydrolase, EC 3.5.1.1, 3.5.1.38, 3.5.5.4
   NH4(+) + L-aspartate(1-) ⇌ L-asparagine zwitterion + H2O  (intracellular)
   Genes: Amir_1366 or Amir_3071 or Amir_3327 or Amir_3676 or MetaCyc_GH7R_1607_MONOMER

25. Carbon-dioxide:ammonia ligase (ADP-forming,carbamate-phosphorylating), EC 6.3.4.16
   3 H(+) + carbamoyl phosphate(2-) + 2 ADP + phosphate ⇌ CO(2) + NH4(+) + H2O + 2 ATP  (intracellular)
   Genes: MetaCyc_GH7R_5299_MONOMER

26. D-Aspartate:oxygen oxidoreductase (deaminating), EC 1.4.3.1, 1.4.3.15
   H2O + dioxygen + D-aspartate(1-) ⇌ NH4(+) + hydrogen peroxide + oxaloacetate  (intracellular)
   Genes: MetaCyc_GH7R_4230_MONOMER

27. L-alanine:oxaloacetate aminotransferase, EC 2.6.1.12
   pyruvate + L-aspartate(1-) ⇌ L-alanine zwitterion + oxaloacetate  (intracellular)
   Genes: Amir_6248

28. L-Alanine:glyoxylate aminotransferase, EC 2.6.1.44
   pyruvate + glycine ⇌ L-alanine zwitterion + glyoxylate  (intracellular)
   Genes: Amir_6248

29. Succinate-semialdehyde:NADP+ oxidoreductase, EC 1.2.1.16, 1.2.1.79
   2 H(+) + succinate(2-) + NADPH ⇌ 4-oxobutanoate + H2O + NADP(+)  (intracellular)
   Genes: Amir_4685 or MetaCyc_GH7R_4740_MONOMER

30. L-Citrulline:L-aspartate ligase (AMP-forming), EC 6.3.4.5
   H(+) + diphosphate(3-) + AMP + (N(omega)-L-arginino)succinate(1-) ⇌ L-citrulline zwitterion + ATP + L-aspartate(1-)  (intracellular)
   Genes: Amir_2046 or Amir_5450 or MetaCyc_GH7R_2091_MONOMER or MetaCyc_GH7R_5511_MONOMER

31. 2-(Nomega-L-arginino)succinate arginine-lyase (fumarate-forming), EC 4.3.2.1
   L-argininium(1+) + fumarate(2-) ⇌ (N(omega)-L-arginino)succinate(1-)  (intracellular)
   Genes: Amir_4501 or Amir_5449 or MetaCyc_GH7R_5510_MONOMER

Genes: Amir_6859, MetaCyc_GH7R_6934_MONOMER, Amir_6888, MetaCyc_GH7R_6963_MONOMER, Amir_3794, Amir_6908, MetaCyc_GH7R_3843_MONOMER, MetaCyc_GH7R_6983_MONOMER, Amir_5241, Amir_5242, MetaCyc_GH7R_1754_MONOMER, MetaCyc_GH7R_4288_MONOMER, MetaCyc_GH7R_5299_MONOMER, MetaCyc_GH7R_6295_MONOMER, MetaCyc_GH7R_6462_MONOMER, MetaCyc_GH7R_5300_MONOMER, Amir_5245, MetaCyc_GH7R_5303_MONOMER, Amir_1366, Amir_3071, Amir_3327, Amir_3676, Amir_5692, Amir_5693, MetaCyc_GH7R_3374_MONOMER, MetaCyc_GH7R_6382_MONOMER, MetaCyc_GH7R_1403_MONOMER, MetaCyc_GH7R_3118_MONOMER, MetaCyc_GH7R_3723_MONOMER, Amir_5729, Amir_2691, MetaCyc_GH7R_6711_MONOMER, MetaCyc_GH7R_6972_MONOMER, Amir_2046, Amir_5450, MetaCyc_GH7R_2091_MONOMER, MetaCyc_GH7R_5511_MONOMER, Amir_4501, Amir_5449, MetaCyc_GH7R_5510_MONOMER, Amir_6248, MetaCyc_GH7R_6314_MONOMER, Amir_4685, MetaCyc_GH7R_4740_MONOMER, Amir_1129, MetaCyc_GH7R_1161_MONOMER, Amir_2104, Amir_3076, Amir_0909, Amir_0925, Amir_2076, Amir_5786, MetaCyc_GH7R_930_MONOMER, MetaCyc_GH7R_948_MONOMER, MetaCyc_GH7R_5848_MONOMER, MetaCyc_GH7R_2121_MONOMER, Amir_1082, Amir_3077, MetaCyc_GH7R_1113_MONOMER, Amir_0400, Amir_6558, Amir_2137, MetaCyc_GH7R_6625_MONOMER, MetaCyc_GH7R_416_MONOMER, MetaCyc_GH7R_2153_MONOMER, MetaCyc_GH7R_5755_MONOMER, MetaCyc_GH7R_1607_MONOMER, MetaCyc_GH7R_4230_MONOMER

Subsystem: Alanine, aspartate and glutamate metabolism